# Cardiolipin Biosynthesis CL(8:0/i-13:0/19:0/a-21:0) (SMP0432649)

Organism: Mus musculus
Category: Metabolite Pathway / Metabolic

## Summary
Cardiolipin (CL) is an important component of the inner mitochondrial membrane where it constitutes about 20% of the total lipid composition. It is essential for the optimal function of numerous enzymes that are involved in mitochondrial energy metabolism (Wikipedia). Cardiolipin biosynthesis occurs mainly in the mitochondria, but there also exists an alternative synthesis route for CDP-diacylglycerol that takes place in the endoplasmic reticulum. This second route may supplement this pathway. All membrane-localized enzymes are coloured dark green in the image. First, dihydroxyacetone phosphate (or glycerone phosphate) from glycolysis is used by the cytosolic enzyme glycerol-3-phosphate dehydrogenase [NAD(+)] to synthesize sn-glycerol 3-phosphate. Second, the mitochondrial outer membrane enzyme glycerol-3-phosphate acyltransferase esterifies an acyl-group to the sn-1 position of sn-glycerol 3-phosphate to form 1-acyl-sn-glycerol 3-phosphate (lysophosphatidic acid or LPA). Third, the enzyme 1-acyl-sn-glycerol-3-phosphate acyltransferase converts LPA into phosphatidic acid (PA or 1,2-diacyl-sn-glycerol 3-phosphate) by esterifying an acyl-group to the sn-2 position of the glycerol backbone. PA is then transferred to the inner mitochondrial membrane to continue cardiolipin synthesis. Fourth, magnesium-dependent phosphatidate cytidylyltransferase catalyzes the conversion of PA into CDP-diacylglycerol. Fifth, CDP-diacylglycerol--glycerol-3-phosphate 3-phosphatidyltransferase synthesizes phosphatidylglycerophosphate (PGP). Sixth, phosphatidylglycerophosphatase and protein-tyrosine phosphatase dephosphorylates PGP to form phosphatidylglycerol (PG). Last, cardiolipin synthase catalyzes the synthesis of cardiolipin by transferring a phosphatidyl group from a second CDP-diacylglycerol to PG. It requires a divalent metal cation cofactor.

## References
PMID 3027100, PMID 3755721, PMID 3015943, PMID 1721057, PMID 16682971, PMID 16141072